One subsystem of Path2Models BMID000000141411, a genome-scale metabolic model of Thermoplasma volcanium (strain ATCC 51530 / DSM 4299 / JCM 9571 / NBRC 15438 / GSS1): 4 reactions and 4 genes.
The model assigns no subsystems; reactions are grouped by the KEGG pathway of their KEGG reaction, so a group may be only a fragment of its pathway. Arrows are two-way because the pipeline did not curate directions.

1. 3,4-dihydroxyphenylethyleneglycol:NAD+ oxidoreductase, EC 1.1.1.1
   3,4-dihydroxyphenylethyleneglycol + NAD(+) <-> H(+) + NADH(2-) + 3,4-dihydroxymandelaldehyde  (intracellular)
   Genes: TVG_RS02065 [TVN0396] or TVG_RS06865 [TVN1284]

2. L-tyrosine:2-oxoglutarate aminotransferase, EC 2.6.1.1, 2.6.1.5, 2.6.1.57, 2.6.1.9
   2-oxoglutarate + L-tyrosine zwitterion <-> 3-(4-hydroxyphenyl)pyruvate + L-glutamate  (intracellular)
   Genes: TVG_RS05400 [TVN1005] or TVG_RS00400 [TVN0078]

3. L-Tyrosine:oxygen oxidoreductase (deaminating), EC 1.4.3.2
   H(+) + H2O + dioxygen + L-tyrosine zwitterion <-> H(+) + NH4(+) + 3-(4-hydroxyphenyl)pyruvate + hydrogen peroxide  (intracellular)
   Genes: TVG_RS00400 [TVN0078] or TVG_RS05400 [TVN1005]

4. L-tyrosine:pyruvate aminotransferase, EC 2.6.1.58
   pyruvate + L-tyrosine zwitterion <-> 3-(4-hydroxyphenyl)pyruvate + L-alanine zwitterion  (intracellular)
   Genes: TVG_RS00400 [TVN0078] or TVG_RS05400 [TVN1005]

Genes: TVG_RS02065, TVG_RS06865, TVG_RS05400, TVG_RS00400

Subsystem: Tyrosine metabolism